KBase model GCF_000165715.2: Cofactor and Prosthetic Group Biosynthesis
Organism: Rubinisphaera brasiliensis DSM 5305
5 reactions and 10 genes.
The model file names no subsystems; reactions are grouped by the subsystem or pathway that their identifiers have in BiGG, VMH, KEGG or MetaCyc, so a group may be only a fragment of its pathway.

1. Biotin synthase, EC 2.8.1.6
   S-Adenosyl-L-methionine + S + Dethiobiotin => L-Methionine + H+ + BIOT + 5'-Deoxyadenosine  (cytosol)
   Genes: PLABR_RS05470

2. 2C-methyl-D-erythritol 2,4 cyclodiphosphate dehydratase
   NADH + H+ + 2-C-methyl-D-erythritol2-4-cyclodiphosphate => H2O + NAD + 1-Hydroxy-2-methyl-2-butenyl 4-diphosphate  (cytosol)
   Genes: PLABR_RS11545

3. S-adenosylmethione:2-demethylmenaquinone methyltransferase
   S-Adenosyl-L-methionine + 2-Demethylmenaquinone 8 => S-Adenosyl-homocysteine + H+ + Menaquinone 8  (cytosol)
   Genes: PLABR_RS10290

4. thiazole phosphate synthesis
   ATP + L-Tyrosine + L-Cysteine + 1-deoxy-D-xylulose5-phosphate => H2O + CO2 + PPi + AMP + L-Alanine + 2 H+ + 4-Methyl-5--2-phosphoethyl-thiazole + 4-Hydroxy-benzylalcohol  (cytosol)
   Genes: PLABR_RS10320 and PLABR_RS23205 and PLABR_RS14110 and PLABR_RS20205 and PLABR_RS18725 and PLABR_RS20595 and PLABR_RS19330

5. 4-amino-2-methyl-5-phosphomethylpyrimidine synthetase
   H2O + NAD + AIR => NADH + 2 Formate + 4 H+ + 4-Amino-5-phosphomethyl-2-methylpyrimidine  (cytosol)

Genes: PLABR_RS05470, PLABR_RS11545, PLABR_RS10290, PLABR_RS10320, PLABR_RS23205, PLABR_RS14110, PLABR_RS20205, PLABR_RS18725, PLABR_RS20595, PLABR_RS19330